Glutamate metabolism in Methanosarcina acetivorans C2A
Subsystem of M_acetivorans_iMB745 (ankueken/SCC), a genome-scale metabolic model of Methanosarcina acetivorans C2A. It holds 5 reactions and 11 genes.
The model file names no subsystems; reactions are grouped by the subsystem or pathway that their identifiers have in BiGG, VMH, KEGG or MetaCyc, so a group may be only a fragment of its pathway.

- akg + h + nadh + nh4 → glu-L + h2o + nad in the cytoplasm. Glutamate dehydrogenase  NAD (EC 1.4.1.2, 1.4.1.3, 1.4.1.4), encoded by MA_RS16565 [MA3169].
- atp + glu-L + nh4 → adp + gln-L + h + pi in the cytoplasm. Glutamine synthetase (EC 6.3.1.2), encoded by glnA [MA4216].
- atp + gln-L + glutrna(gln) + h2o → adp + glntrna + glu-L + h + pi in the cytoplasm. Glutamyl-tRNA(Gln) amidotransferase (EC 6.3.5.7), encoded by gatD [MA1317] and gatE [MA2862] and gatC [MA4522] and gatA [MA4523] and gatB [MA4524].
- glu-L + h → 4abut + co2 in the cytoplasm. Glutamate Decarboxylase (EC 4.1.1.15), encoded by gad [MA1949].
- akg + f420-2h2 + gln-L → f420-2 + 2 glu-L + h in the cytoplasm. GLUS F420, encoded by gltA [MA3787] or glnA [MA4216] or MA_RS22025 [MA4217] or MA_RS22030 [MA4218].